One subsystem of Skeletal Muscle ['T3(81448)'] (ACabbia/tissueModels-distance), a genome-scale metabolic model of an organism or community that the file does not name: 16 reactions and 19 genes.
The model file names no subsystems; reactions are grouped by the subsystem or pathway that their identifiers have in BiGG, VMH, KEGG or MetaCyc, so a group may be only a fragment of its pathway.

1. N-acetylgalactosamine kinase, EC 2.7.1.157, 2.7.1.162
   N-acetyl-D-galactosamine + ATP(4-) => N-acetyl-D-galactosamine 1-phosphate + ADP(3-) + H+  (cytoplasm)

2. N-acetylgalactosamine kinase (ITP)
   N-acetyl-D-galactosamine + ITP(3-) => N-acetyl-D-galactosamine 1-phosphate + H+ + IDP(3-)  (cytoplasm)

3. N-acetylglucosamine 2-epimerase, EC 5.1.3.8
   aldehydo-N-acetyl-D-glucosamine <=> aldehydo-N-acetyl-D-mannosamine  (cytoplasm)
   Genes: HGNC:9959

4. N-Acetylneuraminate 9-phosphate pyruvate-lyase (pyruvate-phosphorylating), EC 2.5.1.57
   N-acetyl-D-mannosamine 6-phosphate(2-) + H2O + phosphoenolpyruvate => N-acetylneuraminic acid 9-phosphate + phosphate  (cytoplasm)
   Genes: HGNC:19237

5. N-Acetylneuraminate 9-phosphate phosphohydrolase, EC 3.1.3.29
   N-acetylneuraminic acid 9-phosphate + H2O => N-acetylneuraminate + phosphate  (cytoplasm)
   Genes: HGNC:124 or HGNC:16140 or HGNC:29609

6. CMP sialic acid synthase
   N-acetylneuraminate + CTP(4-) => CMP-N-acetyl-beta-neuraminate(2-) + diphosphate(3-)  (cytoplasm)
   Genes: HGNC:18290

7. CMP sialic acid synthase, nuclear, EC 2.7.7.43
   N-acetylneuraminate + CTP(4-) => CMP-N-acetyl-beta-neuraminate(2-) + diphosphate(3-)  (nucleus)
   Genes: HGNC:18290

8. hexokinase (D-glucosamine:ATP), EC 2.7.1.1, 2.7.1.8
   ATP(4-) + D-glucosamine => ADP(3-) + D-glucosamine 6-phosphate + H+  (cytoplasm)
   Genes: HGNC:23302 or HGNC:4195 or HGNC:4922 or HGNC:4923 or HGNC:4925

9. N-acetylglucosamine-6-phosphate synthase
   acetyl-CoA(4-) + D-glucosamine 6-phosphate => N-acetyl-D-glucosamine 6-phosphate(2-) + coenzyme A(4-) + H+  (cytoplasm)
   Genes: HGNC:19980

10. UDP-N-acetyl-D-glucosamine 2-epimerase Aminosugars metabolism EC:5.1.3.14, EC 3.2.1.183, 5.1.3.7
   H2O + UDP-N-acetyl-alpha-D-glucosamine(2-) => aldehydo-N-acetyl-D-mannosamine + H+ + UDP(3-)  (endoplasmic reticulum)
   Genes: HGNC:23657

11. Glycolysis / Glyconeogenesis EC:2.7.1.1
   D-glucosamine + ITP(3-) => D-glucosamine 6-phosphate + H+ + IDP(3-)  (cytoplasm)
   Genes: HGNC:4922 or HGNC:4923 or HGNC:4925

12. Glycolysis / Glyconeogenesis EC:2.7.1.1
   dATP(4-) + D-glucosamine => dADP(3-) + D-glucosamine 6-phosphate + H+  (cytoplasm)
   Genes: HGNC:4922 or HGNC:4923 or HGNC:4925

13. GDP-L-fucose:NADP+ 4-oxidoreductase (3,5-epimerizing) Fructose and mannose metabolism EC:1.1.1.271
   GDP-4-dehydro-6-deoxy-alpha-D-mannose(2-) + H+ + NADH(2-) => GDP-L-fucose(2-) + NAD(1-)  (cytoplasm)
   Genes: HGNC:12390

14. EC:3.2.1.14
   2 chitin + H2O => 3 N,N'-diacetylchitobiose  (extracellular space)
   Genes: HGNC:17432 or HGNC:1936

15. Transport reaction
   N,N'-diacetylchitobiose [extracellular space] => N,N'-diacetylchitobiose [lysosome]

16. beta-N-acetylhexosaminidase Aminosugars metabolism EC:3.2.1.52
   N,N'-diacetylchitobiose + H2O => 2 aldehydo-N-acetyl-D-glucosamine  (lysosome)
   Genes: HGNC:4878 and HGNC:4879 and HGNC:7056

Genes: HGNC:9959, HGNC:19980, HGNC:19237, HGNC:124, HGNC:16140, HGNC:29609, HGNC:18290, HGNC:23302, HGNC:4195, HGNC:4922, HGNC:4923, HGNC:4925, HGNC:4878, HGNC:4879, HGNC:7056, HGNC:23657, HGNC:12390, HGNC:17432, HGNC:1936

Subsystem: Aminosugar metabolism